Thermus thermophilus HB8 SEED model (ModelSEED/ProjectNotebooks): Proline, 4-hydroxyproline uptake and utilization
Organism: Thermus thermophilus HB8
3 reactions and 2 genes.

reaction | equation | compartment | EC | gene rule | PMID
L-Glutamate 5-semialdehyde:NAD+ oxidoreductase | H2O + NAD + L-Glutamate5-semialdehyde <-> NADH + L-Glutamate + 2 H+ | cytosol | 1.5.1.12 | peg.1890 | -
trans-4-Hydroxy-L-proline:NAD+ oxidoreductase | FAD + trans-4-Hydroxy-L-proline <-> FADH2 + 3-Hydroxy-L-1-pyrroline-5-carboxylate | cytosol | 1.5.1.12 | peg.1891 | -
Proline dehydrogenase | FAD + L-Proline <-> FADH2 + 1-Pyrroline-5-carboxylate | cytosol | 1.5.99.8 | peg.1891 | -

Genes: peg.1890, peg.1891